# Sulfur cycle - Carnobacterium sp. PL17GRE32
KEGG pathway carn01320
Organism: Carnobacterium sp. PL17GRE32 (Prokaryotes > Bacteria > Bacilli > Carnobacterium)
Projected from a reference pathway through KEGG orthologs, so not all of it need apply to this organism.
Class: Pathway map

[Reactions]
* Hydrogen sulfide => L-Cysteine. O-Acetyl-L-serine + Hydrogen sulfide <=> L-Cysteine + Acetate (R00897, EC 2.5.1.47). Catalysed by cysteine synthase: cysK (FPV25_03305), FPV25_05695.

[Modules complete in this genome]
* Cysteine biosynthesis, serine => cysteine (M00021)
